1852362.3 (emmamglass/ProbioticsAndWomensHealth): Lipopolysaccharide biosynthesis
Organism: Bacteroides ihuae
16 reactions and 21 genes.
The model file names no subsystems; reactions are grouped by the subsystem or pathway that their identifiers have in BiGG, VMH, KEGG or MetaCyc, so a group may be only a fragment of its pathway.
The model names genes by KEGG entries, such as bxy:BXY_34340. These are probably homologs, not this organism's own genes.

1. 2-Dehydro-3-deoxy-D-octonate-8-phosphate, EC 2.5.1.55, 4.1.2.16
   Phosphoenolpyruvate + D-Arabinose5-phosphate + H2O => 3-Deoxy-D-manno-octulosonate8-phosphate + Phosphate  (cytosol)
   Genes: bxy:BXY_34340

2. 3-Deoxy-Manno-Octulosonate-8-Phosphatase, EC 3.1.3.45
   H2O + 3-Deoxy-D-manno-octulosonate8-phosphate => Phosphate + KDO  (cytosol)
   Genes: era:ERE_05920 or bfr:BF3282

3. CTP:3-deoxy-D-manno-octulosonate cytidylyltransferase, EC 2.7.7.38
   KDO + CTP => CMP-KDO + PPi + H+  (cytosol)
   Genes: lyj:FKV23_08795 or bun:Bun01g_27070

4. Cmp-3-Deoxy-D-Manno-Oct-2-Ulosonate:(Kdo)-Lipid Iva 3-Deoxy-D-Manno-Oct-2-Ulosonate Transferase, EC 2.4.99.13
   CMP-KDO + KDO-lipid IV(A) <=> kdo2-lipid iva + CMP + H+  (cytosol)
   Genes: hhl:Halha_2401 or bcel:BcellWH2_03393

5. LAUROYLACYLTRAN-RXN, EC 2.3.1.-, 2.3.1.241
   kdo2-lipid iva + Dodecanoyl-ACP <=> Lauroyl-KDO2-lipid IV(A) + ACP  (cytosol)
   Genes: gpi:GPICK_15395 or bfr:BF3855

6. Endotoxin Synthesis (myristoyl transferase), EC 2.3.1.-
   kdo2-lipid a + ACP <=> Lauroyl-KDO2-lipid IV(A) + Myristoyl-ACP  (cytosol)
   Genes: btrh:F543_17070

7. (3R)-3-Hydroxymyristoyl-[Acyl-Carrier Protein]:Udp-3-O-[(3R)-3-Hydroxymyristoyl]-Alpha-D-Glucosamine N-Acetyltransferase, EC 2.3.1.191
   UDP-2,3-bis(3-hydroxytetradecanoyl)glucosamine + ACP <=> UDP-3-O-(beta-hydroxymyristoyl)-D-glucosamine + HMA  (cytosol)
   Genes: bxy:BXY_33080

8. LpxC deacetylase, EC 3.5.1.108
   H2O + UDP-3-O-(beta-hydroxymyristoyl)-N-acetylglucosamine <=> Acetate + UDP-3-O-(beta-hydroxymyristoyl)-D-glucosamine  (cytosol)
   Genes: bcac:CGC64_07325

9. (R)-3-Hydroxytetradecanoly-[Acyl-Carrier-Protein]:Udp-N-Acetyl-Glucosamine 3-O-(3-Hydroxytetradecanoyl)Transferase, EC 2.3.1.129
   UDP-N-acetylglucosamine + H+ + HMA <=> UDP-3-O-(beta-hydroxymyristoyl)-N-acetylglucosamine + ACP  (cytosol)
   Genes: boa:Bovatus_03455 or bth:BT_4205

10. Cmp-3-Deoxy-D-Manno-Oct-2-Ulosonate:Lipid Iva 3-Deoxy-D-Manno-Oct-2-Ulosonate Transferase, EC 2.4.99.12
   CMP-KDO + Lipid IV(A) <=> KDO-lipid IV(A) + CMP + H+  (cytosol)
   Genes: hhl:Halha_2401 or bcel:BcellWH2_03393

11. Atp:(Kdo)-Lipid Iva 3-Deoxy-Alpha-D-Manno-Oct-2-Ulopyranose 4-Phosphotransferase, EC 2.7.1.166
   KDO-lipid IV(A) + ATP <=> 4-O-Phospho-alpha-Kdo-(2->6)-lipid IVA + ADP + H+  (cytosol)
   Genes: pace:A6070_05095

12. D-glycero-D-manno-hepose 1-phosphate adenyltransferase, EC 2.7.7.70
   D-Glycero-D-manno-heptose1-phosphate + ATP => ADP-D-glycero-D-manno-heptose + PPi  (cytosol)
   Genes: buh:BUAMB_056

13. D-glycero-D-manno-heptose 7-phosphate kinase, EC 2.7.1.167
   D-Glycero-D-manno-heptose7-phosphate + ATP <=> D-Glycero-D-manno-heptose1-7-bisphosphate + ADP + H+  (cytosol)
   Genes: buh:BUAMB_056

14. Udp-2,3-Diacylglucosamine Pyrophosphatase, EC 3.6.1.54
   H2O + UDP-2,3-bis(3-hydroxytetradecanoyl)glucosamine => 2 H+ + UMP + Lipid X  (cytosol)
   Genes: cch:Cag_0210 or bcel:BcellWH2_02190

15. Udp-2,3-Bis(3-Hydroxytetradecanoyl)Glucosamine:2,3-Bis-(3-Hydroxytetradecanoyl)-Alpha-D-Glucosaminyl-1-Phosphate 2,3-Bis(3-Hydroxytetradecanoyl)-Glucosaminyltransferase, EC 2.4.1.182
   UDP-2,3-bis(3-hydroxytetradecanoyl)glucosamine + Lipid X <=> Lipid A disaccharide + UDP  (cytosol)
   Genes: bfs:BF9343_0665 or bacc:BRDCF_p905

16. Lipid-A 4'-Kinase, EC 2.7.1.130
   Lipid A disaccharide + ATP <=> ADP + H+ + Lipid IV(A)  (cytosol)
   Genes: btho:Btheta7330_01132

Genes: btho:Btheta7330_01132, bxy:BXY_34340, buh:BUAMB_056, lyj:FKV23_08795, bun:Bun01g_27070, gpi:GPICK_15395, bfr:BF3855, era:ERE_05920, bfr:BF3282, pace:A6070_05095, bfs:BF9343_0665, bacc:BRDCF_p905, hhl:Halha_2401, bcel:BcellWH2_03393, bxy:BXY_33080, boa:Bovatus_03455, bth:BT_4205, cch:Cag_0210, bcel:BcellWH2_02190, btrh:F543_17070, bcac:CGC64_07325